Drug metabolism in Escherichia coli EC1734 (part 2 of 2)
Subsystem of AGORA2 Escherichia coli EC1734, a genome-scale metabolic model of Escherichia coli EC1734, version 2.01. It holds 184 reactions and 4 genes.

94. M2 Glucuronide beta-glucuronidase (GMFL_MII_GLC_GLCAASE)
   M2 Glucuronide + H2O → D-glucuronate + Gemfibrozil M2 (Benzyl Alcohol Metabolite) + H+  (cytosol)
   Genes: 1005536.3.2256_56.peg or 1005536.3.2257_56.peg

95. M1 Glucuronide beta-glucuronidase (GMFL_MI_GLC_GLCAASE)
   M1 Glucuronide + H2O → D-glucuronate + Gemfibrozil M1 (4-Ring Hydroxylated Metabolite) + H+  (cytosol)
   Genes: 1005536.3.2256_56.peg or 1005536.3.2257_56.peg

96. glucuronide-thiomethyl-acetaminophen conjugate beta-glucuronidase (GTACMP_GLCAASE)
   glucuronide-thiomethyl-acetaminophen conjugate + H2O → D-glucuronate + thiomethyl-conjugate-acetaminophen  (cytosol)
   Genes: 1005536.3.2256_56.peg or 1005536.3.2257_56.peg

97. H+/K+ Gastric/Non-Gastric P-ATPase And ABC ATPase, periplasmatic (HKtpp), EC 3.6.3.10, 3.6.3.12
   ATP [cytosol] + H2O [cytosol] + potassium [periplasm] → ADP [cytosol] + H+ [periplasm] + potassium [cytosol] + phosphate [cytosol]

98. Hesperetin 3 7-Diglucuronide beta-glucuronidase (HST_37_DIGLC_GLCAASE)
   H2O + Hesperetin 3,7-Diglucuronide → D-glucuronate + Hesperetin 7-O-Glucuronide (Aglycone Of Hesperidin)  (cytosol)
   Genes: 1005536.3.2256_56.peg or 1005536.3.2257_56.peg

99. Hesperetin 7-O-Glucuronide (Aglycone Of Hesperidin) beta-glucuronidase (HST_7_GLC_GLCAASE)
   H2O + Hesperetin 7-O-Glucuronide (Aglycone Of Hesperidin) → D-glucuronate + Hesperetin  (cytosol)
   Genes: 1005536.3.2256_56.peg or 1005536.3.2257_56.peg

100. Hesperetin 3 7-Diglucuronide beta-glucuronidase (HST_37_DIGLC_GLCAASE2)
   H2O + Hesperetin 3,7-Diglucuronide → D-glucuronate + Hesperetin 3-O-Glucuronide (Aglycone Of Hesperidin)  (cytosol)
   Genes: 1005536.3.2256_56.peg or 1005536.3.2257_56.peg

101. Hesperetin 3-O-Glucuronide (Aglycone Of Hesperidin) beta-glucuronidase (HST_3_GLC_GLCAASE)
   H2O + Hesperetin 3-O-Glucuronide (Aglycone Of Hesperidin) → D-glucuronate + Hesperetin  (cytosol)
   Genes: 1005536.3.2256_56.peg or 1005536.3.2257_56.peg

102. Hesperetin 3-O-Glucuronide 7-Sulfate beta-glucuronidase (HST_3GLC_7S_GLCAASE)
   H2O + Hesperetin 3-O-Glucuronide 7-Sulfate → D-glucuronate + H+ + Hesperetin 7-O-Sulfate  (cytosol)
   Genes: 1005536.3.2256_56.peg or 1005536.3.2257_56.peg

103. Hesperetin 7-O-Glucuronide 3-Sulfate beta-glucuronidase (HST_7GLC_3S_GLCAASE)
   H2O + Hesperetin 7-O-Glucuronide 3-Sulfate → D-glucuronate + H+ + Hesperetin 3-O-Sulfate  (cytosol)
   Genes: 1005536.3.2256_56.peg or 1005536.3.2257_56.peg

104. ibuprofen acyl glucuronide beta-glucuronidase (IBUPGLUC_GLCAASE)
   H2O + ibuprofen acyl glucuronide → D-glucuronate + H+ + ibuprofen-S  (cytosol)
   Genes: 1005536.3.2256_56.peg or 1005536.3.2257_56.peg

105. Indomethacin Glucuronide beta-glucuronidase (IMN_GLC_GLCAASE)
   H2O + Indomethacin Glucuronide → D-glucuronate + H+ + Indomethacin  (cytosol)
   Genes: 1005536.3.2256_56.peg or 1005536.3.2257_56.peg

106. Indanyl Glucuronide M1 beta-glucuronidase (INV_M1_GLCAASE)
   H2O + Indanyl Glucuronide M1 → D-glucuronate + H+ + Indinavir  (cytosol)
   Genes: 1005536.3.2256_56.peg or 1005536.3.2257_56.peg

107. 5-aminosalicylic acid acetylation (ISNZDAc)
   Acetyl-CoA + Isoniazid ⇌ N-Acetylisoniazid + CoA  (cytosol)
   Genes: 1005536.3.2022_48.peg

108. Isosorbide 5-Mononitrate 2-Beta-D-Glucuronide beta-glucuronidase (ISOSORBIDE_5MN_GLC_GLCAASE)
   H2O + Isosorbide 5-Mononitrate 2-Beta-D-Glucuronide → D-glucuronate + Isosorbide 5-Mononitrate  (cytosol)
   Genes: 1005536.3.2256_56.peg or 1005536.3.2257_56.peg

109. Ketoprofen Glucuronide beta-glucuronidase (KPROFEN_GLC_GLCAASE)
   H2O + Ketoprofen Glucuronide → D-glucuronate + H+ + Ketoprofen (2-(3-Benzoylphenyl)Propionic Acid)  (cytosol)
   Genes: 1005536.3.2256_56.peg or 1005536.3.2257_56.peg

110. Losartan-N1-glucuronide beta-glucuronidase (LSTN1GLUC_GLCAASE)
   H2O + Losartan-N1-glucuronide → D-glucuronate + H+ + Losartan  (cytosol)
   Genes: 1005536.3.2256_56.peg or 1005536.3.2257_56.peg

111. Losartan-M4 (glucuronide derivative) beta-glucuronidase (LSTNM4_GLCAASE)
   H2O + Losartan-M4 (glucuronide derivative) → D-glucuronate + H+ + Losartan-E3174/ losartan-M6  (cytosol)
   Genes: 1005536.3.2256_56.peg or 1005536.3.2257_56.peg

112. Losartan-N2-glucuronide / Losartan-M7 beta-glucuronidase (LSTNM7_GLCAASE)
   H2O + Losartan-N2-glucuronide / Losartan-M7 → D-glucuronate + H+ + Losartan  (cytosol)
   Genes: 1005536.3.2256_56.peg or 1005536.3.2257_56.peg

113. Midazolam-glucuronide beta-glucuronidase (MDZGLC_GLCAASE)
   H2O + Midazolam-Glucuronide → D-glucuronate + H+ + Midazolam  (cytosol)
   Genes: 1005536.3.2256_56.peg or 1005536.3.2257_56.peg

114. Midazolam Glucuronide beta-glucuronidase (MDZ_GLC_GLCAASE)
   H2O + Midazolam Glucuronide → D-glucuronate + Midazolam  (cytosol)
   Genes: 1005536.3.2256_56.peg or 1005536.3.2257_56.peg

115. Misonidazole Glucuronide beta-glucuronidase (MISO_GLC_GLCAASE)
   H2O + Misonidazole Glucuronide → D-glucuronate + Misonidazole  (cytosol)
   Genes: 1005536.3.2256_56.peg or 1005536.3.2257_56.peg

116. Morphine 3-Glucuronide beta-glucuronidase (MRPHN_3GLC_GLCAASE)
   H2O + Morphine 3-Glucuronide → D-glucuronate + H+ + Morphine  (cytosol)
   Genes: 1005536.3.2256_56.peg or 1005536.3.2257_56.peg

117. Morphine 6-Glucuronide beta-glucuronidase (MRPHN_6GLC_GLCAASE)
   H2O + Morphine 6-Glucuronide → D-glucuronate + H+ + Morphine  (cytosol)
   Genes: 1005536.3.2256_56.peg or 1005536.3.2257_56.peg

118. Metronidazole Beta-D-Glucuronide beta-glucuronidase (MTZ_GLC_GLCAASE)
   H2O + Metronidazole Beta-D-Glucuronide → D-glucuronate + Metronidazole  (cytosol)
   Genes: 1005536.3.2256_56.peg or 1005536.3.2257_56.peg

119. Nisoldipine (M5) Glucuronide beta-glucuronidase (NSLDP_M5_GLC_GLCAASE)
   H2O + Nisoldipine (M5) Glucuronide → D-glucuronate + H+ + Nisoldipine (M5)  (cytosol)
   Genes: 1005536.3.2256_56.peg or 1005536.3.2257_56.peg

120. Norverapamil Glucuronide beta-glucuronidase (NVERP_GLC_GLCAASE)
   H2O + H+ + Norverapamil Glucuronide → D-glucuronate + Norverapamil  (cytosol)
   Genes: 1005536.3.2256_56.peg or 1005536.3.2257_56.peg

121. beta-glucuronidase reaction product export Norverapamil, periplasmatic (NVERPtepp)
   Norverapamil [cytosol] → Norverapamil [periplasm]

122. Nitrazepam Microbiota nitroreduction, periplasmatic (NZP_NRepp)
   3 H+ [periplasm] + 3 NADPH [cytosol] + Nitrazepam, Benzalin, Neozepam [periplasm] ⇌ 7-Amino Nitrozepam [periplasm] + 2 H2O [periplasm] + 3 NADP+ [cytosol]

123. N-Hydroxylated Phenacetin Glucuronide beta-glucuronidase (N_OH_PHTN_GLC_GLCAASE)
   N-Hydroxylated Phenacetin Glucuronide + H2O → N-Hydroxylated Phenacetin + D-glucuronate  (cytosol)
   Genes: 1005536.3.2256_56.peg or 1005536.3.2257_56.peg

124. O-Desmethylepigalantamine Glucuronide beta-glucuronidase (ODSM_EGLTMN_GLC_GLCAASE)
   H2O + O-Desmethylepigalantamine Glucuronide → D-glucuronate + O-Desmethylepigalantamine  (cytosol)
   Genes: 1005536.3.2256_56.peg or 1005536.3.2257_56.peg

125. O-Desmethylgalantamine Glucuronide beta-glucuronidase (ODSM_GLTMN_GLC_GLCAASE)
   H2O + O-Desmethylgalantamine Glucuronide → D-glucuronate + O-Desmethylgalantamine  (cytosol)
   Genes: 1005536.3.2256_56.peg or 1005536.3.2257_56.peg

126. Etravarine Monohydroxylated Glucuronide (M7) beta-glucuronidase (OH_ETR_GLC_GLCAASE)
   H2O + Etravarine Monohydroxylated Glucuronide (M7) → D-glucuronate + H+ + Etravarine Monohydroxylated (M1, M2, M3)  (cytosol)
   Genes: 1005536.3.2256_56.peg or 1005536.3.2257_56.peg

127. Phenobarbital O-Glucuronide beta-glucuronidase (OH_PBL_GLC_GLCAASE)
   H2O + Phenobarbital O-Glucuronide → D-glucuronate + P-Hydroxyphenobarbital  (cytosol)
   Genes: 1005536.3.2256_56.peg or 1005536.3.2257_56.peg

128. 3-(3-Hydroxyphenyl)Propionate Glucuronide beta-glucuronidase (PHPPA_GLC_GLCAASE)
   H2O + 3-(3-Hydroxyphenyl)Propionate Glucuronide → D-glucuronate + p-hydroxyphenylpropionic acid  (cytosol)
   Genes: 1005536.3.2256_56.peg or 1005536.3.2257_56.peg

129. Phenacetin Glucuronide beta-glucuronidase (PHTN_GLC_GLCAASE)
   H2O + Phenacetin Glucuronide → N-Hydroxylated Phenacetin + D-glucuronate  (cytosol)
   Genes: 1005536.3.2256_56.peg or 1005536.3.2257_56.peg

130. Probenecid Acyl Beta-D-Glucuronide beta-glucuronidase (PROB_GLC_GLCAASE)
   H2O + Probenecid Acyl Beta-D-Glucuronide → D-glucuronate + H+ + Probenecid  (cytosol)
   Genes: 1005536.3.2256_56.peg or 1005536.3.2257_56.peg

131. Prontosil Glucuronide beta-glucuronidase (PRONT_GLC_GLCAASE)
   H2O + Prontosil Glucuronide → D-glucuronate + Prontosil  (cytosol)
   Genes: 1005536.3.2256_56.peg or 1005536.3.2257_56.peg

132. Propranolol Glucuronide beta-glucuronidase (PROPL_GLC_GLCAASE)
   H2O + Propranolol Glucuronide → D-glucuronate + Propranolol  (cytosol)
   Genes: 1005536.3.2256_56.peg or 1005536.3.2257_56.peg

133. Paroxetine Mii Glucuronide beta-glucuronidase (PRX_MII_GLC_GLCAASE)
   H2O + Paroxetine Mii Glucuronide → D-glucuronate + H+ + Paroxetine Mii  (cytosol)
   Genes: 1005536.3.2256_56.peg or 1005536.3.2257_56.peg

134. Paroxetine Mi Glucuronide beta-glucuronidase (PRX_MI_GLC_GLCAASE)
   H2O + Paroxetine Mi Glucuronide → D-glucuronate + H+ + Paroxetine Mi  (cytosol)
   Genes: 1005536.3.2256_56.peg or 1005536.3.2257_56.peg

135. pitavastatin-glucuronide beta-glucuronidase (PTVSTGLUC_GLCAASE)
   2 H2O + pitavastatin-glucuronide → 2 D-glucuronate + 2 H+ + pitavastatin  (cytosol)
   Genes: 1005536.3.2256_56.peg or 1005536.3.2257_56.peg

136. pravastatin glucuronide beta-glucuronidase (PVSGLUC_GLCAASE)
   H2O + pravastatin glucuronide → D-glucuronate + pravastatin  (cytosol)
   Genes: 1005536.3.2256_56.peg or 1005536.3.2257_56.peg

137. Lactam N-Glucuronide Of R406 beta-glucuronidase (R406_GLC_GLCAASE)
   H2O + Lactam N-Glucuronide Of R406 → D-glucuronate + H+ + R406  (cytosol)
   Genes: 1005536.3.2256_56.peg or 1005536.3.2257_56.peg

138. Glucuronide R529 beta-glucuronidase (R529_GLC_GLCAASE)
   H2O + Glucuronide R529 → D-glucuronate + H+ + R529  (cytosol)
   Genes: 1005536.3.2256_56.peg or 1005536.3.2257_56.peg

139. Regorafenib-glucuronide beta-glucuronidase (REGFNB_GLC_GLCAASE)
   H2O + regorafenib-N-ß-glucuronide → D-glucuronate + H+ + Regorafenib  (cytosol)
   Genes: 1005536.3.2256_56.peg or 1005536.3.2257_56.peg

140. Repaglinide Acyl-Beta-D-Glucuronide beta-glucuronidase (REP_GLC_GLCAASE)
   H2O + Repaglinide Acyl-Beta-D-Glucuronide → D-glucuronate + H+ + Repaglinide  (cytosol)
   Genes: 1005536.3.2256_56.peg or 1005536.3.2257_56.peg

141. SKF 104557 Carbamyl Glucuronide beta-glucuronidase (RPN_104557_CB_GLC_GLCAASE)
   H2O + SKF 104557 Carbamyl Glucuronide → CO2 + D-glucuronate + H+ + SKF 104557 (N-Despropyl Ropinirole)  (cytosol)
   Genes: 1005536.3.2256_56.peg or 1005536.3.2257_56.peg

142. SKF 96990 Glucuronide beta-glucuronidase (RPN_96990_GLC_GLCAASE)
   H2O + SKF 96990 Glucuronide → D-glucuronate + SKF 96990  (cytosol)
   Genes: 1005536.3.2256_56.peg or 1005536.3.2257_56.peg

143. SKF 89124 Glucuronide beta-glucuronidase (RPN_OH_GLC_GLCAASE)
   H2O + SKF 89124 Glucuronide → D-glucuronate + Hydroxy Ropinirole  (cytosol)
   Genes: 1005536.3.2256_56.peg or 1005536.3.2257_56.peg

144. rosuvastatin-glucuronide beta-glucuronidase (RSVGLUC_GLCAASE)
   2 H2O + rosuvastatin-glucuronide → 2 D-glucuronate + 2 H+ + rosuvastatin  (cytosol)
   Genes: 1005536.3.2256_56.peg or 1005536.3.2257_56.peg

145. R-6-Hydroxywarfarin Glucuronate beta-glucuronidase (R_6OH_WARF_GLC_GLCAASE)
   R-6-Hydroxywarfarin Glucuronate + H2O → R-6-Hydroxywarfarin + D-glucuronate + 2 H+  (cytosol)
   Genes: 1005536.3.2256_56.peg or 1005536.3.2257_56.peg

146. R-7-Hydroxy Warfarin Glucuronate beta-glucuronidase (R_7OH_WARF_GLC_GLCAASE)
   R-7-Hydroxy Warfarin Glucuronate + H2O → R-7-Hydroxywarfarin + D-glucuronate + 2 H+  (cytosol)
   Genes: 1005536.3.2256_56.peg or 1005536.3.2257_56.peg

147. R-8-Hydroxywarfarin Glucuronate beta-glucuronidase (R_8OH_WARF_GLC_GLCAASE)
   R-8-Hydroxywarfarin Glucuronate + H2O → R-8-Hydroxywarfarin + D-glucuronate + 2 H+  (cytosol)
   Genes: 1005536.3.2256_56.peg or 1005536.3.2257_56.peg

148. SCH 488128 beta-glucuronidase (SCH_488128_GLCAASE)
   H2O + SCH 488128 → Ezetimibe + D-glucuronate  (cytosol)
   Genes: 1005536.3.2256_56.peg or 1005536.3.2257_56.peg

149. SCH 57871 Glucuronide beta-glucuronidase (SCH_57871_GLC_GLCAASE)
   H2O + SCH 57871 Glucuronide → D-glucuronate + SCH 57871  (cytosol)
   Genes: 1005536.3.2256_56.peg or 1005536.3.2257_56.peg

150. Selenate reductase (2-demethylmenaquinone), periplasmatic (SELRdmqpp)
   2-Demethylmenaquinol 8 [cytosol] + selenate [periplasm] → 2-Demethylmenaquinone 8 [cytosol] + H2O [periplasm] + selenite [periplasm]

151. Selenate reductase (Menaquinol), periplasmatic (SELRmqpp)
   Menaquinol 8 [cytosol] + selenate [periplasm] → H2O [periplasm] + Menaquinone 8 [cytosol] + selenite [periplasm]

152. Nw 1689 Acyl Glucuronide beta-glucuronidase (SFND_1689_GLC_GLCAASE)
   H2O + Nw 1689 Acyl Glucuronide → D-glucuronate + H+ + Nw 1689 (N-Dealkylated Safinamide)  (cytosol)
   Genes: 1005536.3.2256_56.peg or 1005536.3.2257_56.peg

153. Sulfathiazole Glucuronide beta-glucuronidase (SFTZ_GLC_GLCAASE)
   H2O + Sulfathiazole Glucuronide → D-glucuronate + Sulfathiazole  (cytosol)
   Genes: 1005536.3.2256_56.peg or 1005536.3.2257_56.peg

154. simvastatin-acyl-glucuronide beta-glucuronidase (SIMVGLUC_GLCAASE)
   H2O + simvastatin-acyl-glucuronide → D-glucuronate + H+ + simvastatin dihydroxy acid form  (cytosol)
   Genes: 1005536.3.2256_56.peg or 1005536.3.2257_56.peg

155. 2-Sulfamoylacetylphenol Glucuronide beta-glucuronidase (SMAP_GLC_GLCAASE)
   H2O + 2-Sulfamoylacetylphenol Glucuronide → D-glucuronate + H+ + 2-Sulfamoylacetylphenol  (cytosol)
   Genes: 1005536.3.2256_56.peg or 1005536.3.2257_56.peg

156. SN38 glucuronide beta-glucuronidase (SN38G_GLCAASE)
   H2O + SN38 glucuronide → D-glucuronate + H+ + SN-38  (cytosol)
   Genes: 1005536.3.2256_56.peg or 1005536.3.2257_56.peg

157. Sulfinpyrazone Glucuronide beta-glucuronidase (SPZ_GLC_GLCAASE)
   H2O + Sulfinpyrazone Glucuronide → D-glucuronate + Sulfinpyrazone  (cytosol)
   Genes: 1005536.3.2256_56.peg or 1005536.3.2257_56.peg

158. Sulfinpyrazone Sulfone Glucuronide beta-glucuronidase (SPZ_SFN_GLC_GLCAASE)
   H2O + Sulfinpyrazone Sulfone Glucuronide → D-glucuronate + Sulfinpyrazone Sulfone  (cytosol)
   Genes: 1005536.3.2256_56.peg or 1005536.3.2257_56.peg

159. Sitagliptin M3 (Ether Glucuronide Conjugate Of A Hydroxylated Derivative) beta-glucuronidase (STG_M3_GLCAASE)
   H2O + Sitagliptin M3 (Ether Glucuronide Conjugate Of A Hydroxylated Derivative) → D-glucuronate + Sitagliptin  (cytosol)
   Genes: 1005536.3.2256_56.peg or 1005536.3.2257_56.peg

160. Sitagliptin M4 (N-Carbomyl Glucuronide Conjugate) beta-glucuronidase (STG_M4_GLCAASE)
   H2O + H+ + Sitagliptin M4 (N-Carbomyl Glucuronide Conjugate) → CO2 + D-glucuronate + Sitagliptin  (cytosol)
   Genes: 1005536.3.2256_56.peg or 1005536.3.2257_56.peg

161. S-4-Hydroxywarfarin Glucuronate beta-glucuronidase (S_4OH_WARF_GLC_GLCAASE)
   S-4-Hydroxywarfarin Glucuronate + H2O → S-4-Hydroxywarfarin + D-glucuronate + 2 H+  (cytosol)
   Genes: 1005536.3.2256_56.peg or 1005536.3.2257_56.peg

162. S-6-Hydroxywarfarin Glucuronate beta-glucuronidase (S_6OH_WARF_GLC_GLCAASE)
   S-6-Hydroxywarfarin Glucuronate + H2O → S-6-Hydroxywarfarin + D-glucuronate + 2 H+  (cytosol)
   Genes: 1005536.3.2256_56.peg or 1005536.3.2257_56.peg

163. N-(2-Methyl-3-Chlorophenyl)-Anthranilic Acid beta-glucuronidase (TAT_GLCAASE)
   H2O + N-(2-Methyl-3-Chlorophenyl)-Anthranilic Acid → D-glucuronate + H+ + Tolfenamic Acid  (cytosol)
   Genes: 1005536.3.2256_56.peg or 1005536.3.2257_56.peg

164. Troglitazone Glucuronide beta-glucuronidase (TGZ_GLC_GLCAASE)
   H2O + Troglitazone Glucuronide → D-glucuronate + Troglitazone  (cytosol)
   Genes: 1005536.3.2256_56.peg or 1005536.3.2257_56.peg

165. NAD(P) transhydrogenase, periplasmatic (THD2pp), EC 1.6.1.1
   2 H+ [periplasm] + NADH [cytosol] + NADP+ [cytosol] → 2 H+ [cytosol] + NAD+ [cytosol] + NADPH [cytosol]

166. N-(2-Hydroxymethyl-3-Chlorophenyl)-Anthranilic Acid beta-glucuronidase (TLF_A_M1_GLCAASE)
   H2O + N-(2-Hydroxymethyl-3-Chlorophenyl)-Anthranilic Acid → D-glucuronate + H+ + Tolfenamic Acid 2  (cytosol)
   Genes: 1005536.3.2256_56.peg or 1005536.3.2257_56.peg

167. N-(2-Hydroxymethyl-3-Chloro-4-Hydroxyphenyl)-Anthranilic Acid beta-glucuronidase (TLF_A_M2_GLCAASE)
   H2O + N-(2-Hydroxymethyl-3-Chloro-4-Hydroxyphenyl)-Anthranilic Acid → D-glucuronate + H+ + Tolfenamic Acid 2A  (cytosol)
   Genes: 1005536.3.2256_56.peg or 1005536.3.2257_56.peg

168. N-(2-Formyl-3-Chlorophenyl) Anthranilic Acid beta-glucuronidase (TLF_A_M3_GLCAASE)
   H2O + N-(2-Formyl-3-Chlorophenyl) Anthranilic Acid → D-glucuronate + H+ + Tolfenamic Acid 3  (cytosol)
   Genes: 1005536.3.2256_56.peg or 1005536.3.2257_56.peg

169. Tolfenamic Acid M4A beta-glucuronidase (TLF_A_M4A_GLCAASE)
   H2O + Tolfenamic Acid M4A → D-glucuronate + H+ + Tolfenamic Acid 1A  (cytosol)
   Genes: 1005536.3.2256_56.peg or 1005536.3.2257_56.peg

170. N-(2-Methyl-3- Chloro-4-Hydroxyphenyl)-Anthranilic Acid beta-glucuronidase (TLF_A_M4_GLCAASE)
   H2O + N-(2-Methyl-3- Chloro-4-Hydroxyphenyl)-Anthranilic Acid → D-glucuronate + H+ + Tolfenamic Acid 1A  (cytosol)
   Genes: 1005536.3.2256_56.peg or 1005536.3.2257_56.peg

171. Tolfenamic Acid M5A beta-glucuronidase (TLF_A_M5A_GLCAASE)
   H2O + Tolfenamic Acid M5A → D-glucuronate + Tolfenamic Acid 1B  (cytosol)
   Genes: 1005536.3.2256_56.peg or 1005536.3.2257_56.peg

172. Tolfenamic Acid M5B beta-glucuronidase (TLF_A_M5B_GLCAASE)
   H2O + Tolfenamic Acid M5B → D-glucuronate + N-(2-Methyl-3-Chloro-5-Hydroxyphenyl)-Anthranilic Acid  (cytosol)
   Genes: 1005536.3.2256_56.peg or 1005536.3.2257_56.peg

173. N-(2-Methyl-3-Chloro-5-Hydroxyphenyl)-Anthranilic Acid beta-glucuronidase (TLF_A_M5_GLCAASE)
   H2O + N-(2-Methyl-3-Chloro-5-Hydroxyphenyl)-Anthranilic Acid → D-glucuronate + H+ + Tolfenamic Acid 1B  (cytosol)
   Genes: 1005536.3.2256_56.peg or 1005536.3.2257_56.peg

174. N-(2-Carboxy-3-Chlorophenyl)-Anthranilic Acid beta-glucuronidase (TLF_A_M6_GLCAASE)
   H2O + N-(2-Carboxy-3-Chlorophenyl)-Anthranilic Acid → D-glucuronate + H+ + Tolfenamic Acid 4  (cytosol)
   Genes: 1005536.3.2256_56.peg or 1005536.3.2257_56.peg

175. N-(2-Methyl-3-Chloro-4-Metoxyphenyl)-Anthranilic Acid beta-glucuronidase (TLF_A_M9_GLCAASE)
   H2O + N-(2-Methyl-3-Chloro-4-Metoxyphenyl)-Anthranilic Acid → D-glucuronate + H+ + Tolfenamic Acid 1X  (cytosol)
   Genes: 1005536.3.2256_56.peg or 1005536.3.2257_56.peg

176. Telmisartan Glucuronide beta-glucuronidase (TLMS_GLC_GLCAASE)
   H2O + Telmisartan Glucuronide → D-glucuronate + H+ + Telmisartan  (cytosol)
   Genes: 1005536.3.2256_56.peg or 1005536.3.2257_56.peg

177. Tolcapone N-Acetyl Amino Glucuronide beta-glucuronidase (TOLCP_AC_GLC_GLCAASE)
   H2O + Tolcapone N-Acetyl Amino Glucuronide → D-glucuronate + Tolcapone N-Acetyl Amino Metabolite  (cytosol)
   Genes: 1005536.3.2256_56.peg or 1005536.3.2257_56.peg

178. Tolcapone Amine Glucuronide beta-glucuronidase (TOLCP_AM_GLC_GLCAASE)
   H2O + Tolcapone Amine Glucuronide → D-glucuronate + Tolcapone Amine Derivative  (cytosol)
   Genes: 1005536.3.2256_56.peg or 1005536.3.2257_56.peg

179. Tolcapone 3-Beta-D-Glucuronide beta-glucuronidase (TOLCP_GLC_GLCAASE)
   H2O + Tolcapone 3-Beta-D-Glucuronide → D-glucuronate + Tolcapone  (cytosol)
   Genes: 1005536.3.2256_56.peg or 1005536.3.2257_56.peg

180. Tempol 1-O-Glucuronide And 4-O-Glucoside beta-glucuronidase (TPNO_1GLC_4G_GLCAASE)
   H2O + Tempol 1-O-Glucuronide And 4-O-Glucoside → D-glucuronate + H+ + Tempol 4-O-Glucoside  (cytosol)
   Genes: 1005536.3.2256_56.peg or 1005536.3.2257_56.peg

181. Tempol 4-O-Glucuronide beta-glucuronidase (TPNO_4GLC_GLCAASE)
   H2O + Tempol 4-O-Glucuronide → D-glucuronate + H+ + Tempol Hydroxylamine  (cytosol)
   Genes: 1005536.3.2256_56.peg or 1005536.3.2257_56.peg

182. thiomethyl-sulphoxide-acetaminophen-glucuronide beta-glucuronidase (TSACMGLUC_GLCAASE)
   H2O + thiomethyl-sulphoxide-acetaminophen-glucuronide → D-glucuronate + thiomethyl-sulphoxide-conjugate-acetaminophen  (cytosol)
   Genes: 1005536.3.2256_56.peg or 1005536.3.2257_56.peg

183. Eltrombopag M3 (Glucuronide Conjugate) beta-glucuronidase (ELTR_M3_GLCAASE)
   2 S-Adenosyl-L-homocysteine + Eltrombopag M3 (Glucuronide Conjugate) + 4 H+ + 2 NADH → 2 S-Adenosyl-L-methionine + D-glucuronate + 2 NAD+ + Sb-611855 (Intermediate Of M3)  (cytosol)
   Genes: 1005536.3.2256_56.peg or 1005536.3.2257_56.peg

184. glucuronide-conjugate of 3-methoxy-acetaminophen beta-glucuronidase (GLC3MEACP_GLCAASE)
   S-Adenosyl-L-methionine + glucuronide-conjugate of 3-methoxy-acetaminophen + H2O → 3-methoxy-acetaminophen + S-Adenosyl-L-homocysteine + D-glucuronate + H+  (cytosol)
   Genes: 1005536.3.2256_56.peg or 1005536.3.2257_56.peg